A KEGG organism pathway
Organism: Paenibacillus graminis (Prokaryotes > Bacteria > Bacilli > Paenibacillus)
Genes are placed on KEGG's reference pathway by orthology. The organism may not use every step.

Reaction sequence 1:
Step 1: ADP => dADP. dADP + Thioredoxin disulfide + H2O <=> Thioredoxin + ADP (R02017, EC 1.17.4.1). Catalysed by ribonucleoside-diphosphate reductase alpha chain: PGRAT_02725, PGRAT_12245; ribonucleoside-diphosphate reductase beta chain: PGRAT_02720.
Step 2: dADP <=> dATP. ATP + dADP <=> ADP + dATP (R01137, EC 2.7.4.6). Catalysed by nucleoside-diphosphate kinase: PGRAT_20870.
Step 3: New starting compound: GDP => dGDP. dGDP + Thioredoxin disulfide + H2O <=> GDP + Thioredoxin (R02019, EC 1.17.4.1). Catalysed by ribonucleoside-diphosphate reductase alpha chain: PGRAT_02725, PGRAT_12245; ribonucleoside-diphosphate reductase beta chain: PGRAT_02720.
Step 4: dGDP <=> dGTP. ATP + dGDP <=> ADP + dGTP (R01857, EC 2.7.4.6). Catalysed by nucleoside-diphosphate kinase: PGRAT_20870.
Step 5: New starting compound: CDP => dCDP. dCDP + Thioredoxin disulfide + H2O <=> Thioredoxin + CDP (R02024, EC 1.17.4.1). Catalysed by ribonucleoside-diphosphate reductase alpha chain: PGRAT_02725, PGRAT_12245; ribonucleoside-diphosphate reductase beta chain: PGRAT_02720.
Step 6: dCDP <=> dCTP. ATP + dCDP <=> ADP + dCTP (R02326, EC 2.7.4.6). Catalysed by nucleoside-diphosphate kinase: PGRAT_20870.
Step 7: New starting compound: UDP <=> dUDP. dUDP + Thioredoxin disulfide + H2O <=> Thioredoxin + UDP (R02018, EC 1.17.4.1). Catalysed by ribonucleoside-diphosphate reductase alpha chain: PGRAT_02725, PGRAT_12245; ribonucleoside-diphosphate reductase beta chain: PGRAT_02720.
Step 8: dUDP <=> dUTP. ATP + dUDP <=> ADP + dUTP (R02331, EC 2.7.4.6). Catalysed by nucleoside-diphosphate kinase: PGRAT_20870.

Reaction sequence 2:
Step 1: UDP <=> dUDP. Reaction R02018 (PGRAT_02725, PGRAT_12245, PGRAT_02720), as in step 7 of reaction sequence 1.
Step 2: dUDP <=> dUTP. Reaction R02331 (PGRAT_20870), as in step 8 of reaction sequence 1.
Step 3: dUTP => dUMP. dUTP + H2O <=> dUMP + Diphosphate (R02100, EC 3.6.1.23). Catalysed by dUTP diphosphatase: PGRAT_18350.
Step 4: dUMP => dTMP. dUMP + 5,10-Methylenetetrahydrofolate <=> Dihydrofolate + dTMP (R02101, EC 2.1.1.45). Catalysed by thymidylate synthase: PGRAT_17290.
Step 5: dTMP => dTDP. ATP + dTMP <=> ADP + dTDP (R02094, EC 2.7.4.9). Catalysed by dTMP kinase: PGRAT_00085.
Step 6: dTDP <=> dTTP. ATP + dTDP <=> ADP + dTTP (R02093, EC 2.7.4.6). Catalysed by nucleoside-diphosphate kinase: PGRAT_20870.

Reaction sequence 3:
Step 1: IMP => Xanthosine 5'-phosphate. IMP + NAD+ + H2O <=> Xanthosine 5'-phosphate + NADH + H+ (R01130, EC 1.1.1.205). Catalysed by IMP dehydrogenase: PGRAT_00395, PGRAT_25880.
Step 2: Xanthosine 5'-phosphate => GMP. ATP + Xanthosine 5'-phosphate + Ammonia <=> AMP + Diphosphate + GMP (R01230, EC 6.3.5.2). Catalysed by GMP synthase (glutamine-hydrolysing): PGRAT_03605. Alternatively: ATP + Xanthosine 5'-phosphate + L-Glutamine + H2O <=> AMP + Diphosphate + GMP + L-Glutamate (R01231, EC 6.3.5.2). Catalysed by GMP synthase (glutamine-hydrolysing): PGRAT_03605.
Step 3: GMP <=> GDP. ATP + GMP <=> ADP + GDP (R00332, EC 2.7.4.8). Catalysed by guanylate kinase: PGRAT_01270, PGRAT_13490.
Step 4: GDP <=> GTP. ATP + GDP <=> ADP + GTP (R00330, EC 2.7.4.6). Catalysed by nucleoside-diphosphate kinase: PGRAT_20870.

Reaction sequence 4:
Step 1: UMP <=> UDP. ATP + UMP <=> ADP + UDP (R00158, EC 2.7.4.22). Catalysed by uridylate kinase: pyrH (PGRAT_18455).
Step 2: UDP <=> UTP. ATP + UDP <=> ADP + UTP (R00156, EC 2.7.4.6). Catalysed by nucleoside-diphosphate kinase: PGRAT_20870.
Step 3: UTP => CTP. ATP + UTP + Ammonia <=> ADP + Orthophosphate + CTP (R00571, EC 6.3.4.2). Catalysed by CTP synthase: PGRAT_00590. Alternatively: ATP + UTP + L-Glutamine + H2O <=> ADP + Orthophosphate + CTP + L-Glutamate (R00573, EC 6.3.4.2). Catalysed by CTP synthase: PGRAT_00590.
Step 4: CTP <=> CDP. ATP + CDP <=> ADP + CTP (R00570, EC 2.7.4.6). Catalysed by nucleoside-diphosphate kinase: PGRAT_20870.

Reaction sequence 5:
Step 1: IMP => N6-(1,2-Dicarboxyethyl)-AMP. GTP + IMP + L-Aspartate <=> GDP + Orthophosphate + N6-(1,2-Dicarboxyethyl)-AMP (R01135, EC 6.3.4.4). Catalysed by adenylosuccinate synthase: PGRAT_32365.
Step 2: N6-(1,2-Dicarboxyethyl)-AMP => AMP. N6-(1,2-Dicarboxyethyl)-AMP <=> Fumarate + AMP (R01083, EC 4.3.2.2). Catalysed by adenylosuccinate lyase: PGRAT_03760.
Step 3: AMP <=> ADP. ATP + AMP <=> 2 ADP (R00127, EC 2.7.4.3). Catalysed by adenylate kinase: PGRAT_29225.
Step 4: ADP <=> ATP. ATP + NDP <=> ADP + Nucleoside triphosphate (R00331, EC 2.7.4.6). Catalysed by nucleoside-diphosphate kinase: PGRAT_20870.

Reaction sequence 6 (genes listed for only part of it):
Step 1: AMP => IMP. Reaction R00181. No gene is listed for this step.
Step 2: IMP => Inosine. IMP + H2O <=> Inosine + Orthophosphate (R01126, EC 3.1.3.5). Catalysed by 5'-nucleotidase: PGRAT_10355; 2',3'-cyclic-nucleotide 2'-phosphodiesterase / 3'-nucleotidase / 5'-nucleotidase: PGRAT_09925.
Step 3: From the substrate of step 1: AMP => Adenosine. AMP + H2O <=> Adenosine + Orthophosphate (R00183, EC 3.1.3.5). Catalysed by 5'-nucleotidase: PGRAT_10355; 2',3'-cyclic-nucleotide 2'-phosphodiesterase / 3'-nucleotidase / 5'-nucleotidase: PGRAT_09925.
Step 4: Adenosine => Inosine. Adenosine + H2O <=> Inosine + Ammonia (R01560, EC 3.5.4.4). Catalysed by purine-nucleoside/S-methyl-5'-thioadenosine phosphorylase / adenosine deaminase: PGRAT_24500.
Step 5: Inosine <=> Hypoxanthine. Inosine + Orthophosphate <=> Hypoxanthine + alpha-D-Ribose 1-phosphate (R01863, EC 2.4.2.1). Catalysed by purine-nucleoside phosphorylase: PGRAT_21540, PGRAT_21545; purine-nucleoside/S-methyl-5'-thioadenosine phosphorylase / adenosine deaminase: PGRAT_24500; purine/pyrimidine-nucleoside phosphorylase: PGRAT_06980.
Step 6: Hypoxanthine => Xanthine. Reaction R01768 or R01769. No gene is listed for this step.
Step 7: Xanthine => Urate. Reaction R02103 or R02107. No gene is listed for this step.

Reaction sequence 7 (genes listed for only part of it):
Step 1: GMP => Guanosine. GMP + H2O <=> Guanosine + Orthophosphate (R01227, EC 3.1.3.5). Catalysed by 5'-nucleotidase: PGRAT_10355; 2',3'-cyclic-nucleotide 2'-phosphodiesterase / 3'-nucleotidase / 5'-nucleotidase: PGRAT_09925.
Step 2: Guanosine <=> Guanine. Guanosine + Orthophosphate <=> Guanine + alpha-D-Ribose 1-phosphate (R02147, EC 2.4.2.1). Catalysed by purine-nucleoside phosphorylase: PGRAT_21540, PGRAT_21545; purine-nucleoside/S-methyl-5'-thioadenosine phosphorylase / adenosine deaminase: PGRAT_24500; purine/pyrimidine-nucleoside phosphorylase: PGRAT_06980.
Step 3: Guanine => Xanthine. Reaction R01676. No gene is listed for this step.
Step 4: Xanthine => Urate. Reaction R02103 or R02107. No gene is listed for this step.

Further reactions:
Adenine <=> AMP. AMP + Diphosphate <=> Adenine + 5-Phospho-alpha-D-ribose 1-diphosphate (R00190, EC 2.4.2.7). Catalysed by adenine phosphoribosyltransferase: PGRAT_25380, PGRAT_25875.
Adenine => Hypoxanthine. Adenine + H2O <=> Hypoxanthine + Ammonia (R01244, EC 3.5.4.2). Catalysed by adenine deaminase: PGRAT_07715.
Hypoxanthine => IMP. IMP + Diphosphate <=> Hypoxanthine + 5-Phospho-alpha-D-ribose 1-diphosphate (R01132, EC 2.4.2.8). Catalysed by hypoxanthine phosphoribosyltransferase: PGRAT_00285, PGRAT_25885.
dGTP => Deoxyguanosine. dGTP + H2O <=> Deoxyguanosine + Triphosphate (R01856, EC 3.1.5.1). Catalysed by dGTPase: PGRAT_05745.
Deoxyguanosine => dGMP. ATP + Deoxyguanosine <=> ADP + dGMP (R01967, EC 2.7.1.113). Catalysed by deoxyguanosine kinase: PGRAT_11505.
dGMP => Deoxyguanosine. dGMP + H2O <=> Deoxyguanosine + Orthophosphate (R01968, EC 3.1.3.5). Catalysed by 5'-nucleotidase: PGRAT_10355; 2',3'-cyclic-nucleotide 2'-phosphodiesterase / 3'-nucleotidase / 5'-nucleotidase: PGRAT_09925.
Deoxyguanosine <=> Guanine. Deoxyguanosine + Orthophosphate <=> Guanine + 2-Deoxy-D-ribose 1-phosphate (R01969, EC 2.4.2.1). Catalysed by purine-nucleoside phosphorylase: PGRAT_21540, PGRAT_21545.
Guanine => GMP. GMP + Diphosphate <=> Guanine + 5-Phospho-alpha-D-ribose 1-diphosphate (R01229, EC 2.4.2.22, 2.4.2.8). Catalysed by hypoxanthine phosphoribosyltransferase: PGRAT_00285, PGRAT_25885; xanthine phosphoribosyltransferase: PGRAT_02975, PGRAT_12110, PGRAT_31245.
dGMP <=> dGDP. ATP + dGMP <=> ADP + dGDP (R02090, EC 2.7.4.8). Catalysed by guanylate kinase: PGRAT_01270, PGRAT_13490.
Uracil => UMP. UMP + Diphosphate <=> Uracil + 5-Phospho-alpha-D-ribose 1-diphosphate (R00966, EC 2.4.2.9). Catalysed by uracil phosphoribosyltransferase: PGRAT_30200; pyrimidine operon attenuation protein / uracil phosphoribosyltransferase: PGRAT_24435.
UMP => Uridine. UMP + H2O <=> Uridine + Orthophosphate (R00963, EC 3.1.3.5). Catalysed by 5'-nucleotidase: PGRAT_10355; 2',3'-cyclic-nucleotide 2'-phosphodiesterase / 3'-nucleotidase / 5'-nucleotidase: PGRAT_09925.
Uridine => UMP. ATP + Uridine <=> ADP + UMP (R00964, EC 2.7.1.48). Catalysed by uridine kinase: PGRAT_01480.
Uridine => UMP. GTP + Uridine <=> GDP + UMP (R00968, EC 2.7.1.48). Catalysed by uridine kinase: PGRAT_01480.
Uridine <=> Uracil. Uridine + Orthophosphate <=> Uracil + alpha-D-Ribose 1-phosphate (R01876, EC 2.4.2.2). Catalysed by pyrimidine-nucleoside phosphorylase: deoA (PGRAT_21535); purine/pyrimidine-nucleoside phosphorylase: PGRAT_06980.
CMP => Cytidine. CMP + H2O <=> Cytidine + Orthophosphate (R00511, EC 3.1.3.5). Catalysed by 5'-nucleotidase: PGRAT_10355; 2',3'-cyclic-nucleotide 2'-phosphodiesterase / 3'-nucleotidase / 5'-nucleotidase: PGRAT_09925.
Cytidine => CMP. ATP + Cytidine <=> ADP + CMP (R00513, EC 2.7.1.48). Catalysed by uridine kinase: PGRAT_01480.
CMP <=> CDP. ATP + CMP <=> ADP + CDP (R00512, EC 2.7.4.25). Catalysed by CMP/dCMP kinase: PGRAT_20975.
Cytidine => CMP. GTP + Cytidine <=> GDP + CMP (R00517, EC 2.7.1.48). Catalysed by uridine kinase: PGRAT_01480.
Cytidine => Uridine. Cytidine + H2O <=> Uridine + Ammonia (R01878, EC 3.5.4.5). Catalysed by cytidine deaminase: PGRAT_24835.
Cytidine <=> Cytosine. Cytidine + Orthophosphate <=> Cytosine + alpha-D-Ribose 1-phosphate (R02296, EC 2.4.2.2). Catalysed by pyrimidine-nucleoside phosphorylase: deoA; purine/pyrimidine-nucleoside phosphorylase: PGRAT_06980.
dCMP => dUMP. dCMP + H2O <=> dUMP + Ammonia (R01663, EC 3.5.4.12). Catalysed by dCMP deaminase: PGRAT_25235.
dUMP => dUDP. ATP + dUMP <=> ADP + dUDP (R02098, EC 2.7.4.9). Catalysed by dTMP kinase: PGRAT_00085.
dUMP => Deoxyuridine. dUMP + H2O <=> Deoxyuridine + Orthophosphate (R02102, EC 3.1.3.5). Catalysed by 5'-nucleotidase: PGRAT_10355; 2',3'-cyclic-nucleotide 2'-phosphodiesterase / 3'-nucleotidase / 5'-nucleotidase: PGRAT_09925.
Deoxyuridine => dUMP. ATP + Deoxyuridine <=> ADP + dUMP (R02099, EC 2.7.1.21). Catalysed by thymidine kinase: PGRAT_21650.
dCMP => Deoxycytidine. dCMP + H2O <=> Deoxycytidine + Orthophosphate (R01664, EC 3.1.3.5). Catalysed by 5'-nucleotidase: PGRAT_10355; 2',3'-cyclic-nucleotide 2'-phosphodiesterase / 3'-nucleotidase / 5'-nucleotidase: PGRAT_09925.
Deoxycytidine => dCMP. ATP + Deoxycytidine <=> ADP + dCMP (R01666, EC 2.7.1.74). Catalysed by deoxyadenosine/deoxycytidine kinase: PGRAT_11510.
dCMP <=> dCDP. ATP + dCMP <=> ADP + dCDP (R01665, EC 2.7.4.25). Catalysed by CMP/dCMP kinase: PGRAT_20975.
Deoxycytidine => Deoxyuridine. Deoxycytidine + H2O <=> Deoxyuridine + Ammonia (R02485, EC 3.5.4.5). Catalysed by cytidine deaminase: PGRAT_24835.
dTMP => Thymidine. dTMP + H2O <=> Thymidine + Orthophosphate (R01569, EC 3.1.3.5). Catalysed by 5'-nucleotidase: PGRAT_10355; 2',3'-cyclic-nucleotide 2'-phosphodiesterase / 3'-nucleotidase / 5'-nucleotidase: PGRAT_09925.
Thymidine => dTMP. ATP + Thymidine <=> ADP + dTMP (R01567, EC 2.7.1.21). Catalysed by thymidine kinase: PGRAT_21650.
Thymidine <=> Thymine. Thymidine + Orthophosphate <=> Thymine + 2-Deoxy-D-ribose 1-phosphate (R01570, EC 2.4.2.2). Catalysed by pyrimidine-nucleoside phosphorylase: deoA; purine/pyrimidine-nucleoside phosphorylase: PGRAT_06980.
dTTP => dTMP. dTTP + H2O <=> dTMP + Diphosphate (R11323, EC 3.6.1.-). Catalysed by nucleoside triphosphate pyrophosphatase: PGRAT_25765.
Adenosine <=> Adenine. Adenosine + Orthophosphate <=> Adenine + alpha-D-Ribose 1-phosphate (R01561, EC 2.4.2.1). Catalysed by purine-nucleoside phosphorylase: PGRAT_21540, PGRAT_21545; purine-nucleoside/S-methyl-5'-thioadenosine phosphorylase / adenosine deaminase: PGRAT_24500; purine/pyrimidine-nucleoside phosphorylase: PGRAT_06980.
Xanthine => Xanthosine 5'-phosphate. Xanthosine 5'-phosphate + Diphosphate <=> Xanthine + 5-Phospho-alpha-D-ribose 1-diphosphate (R02142, EC 2.4.2.22, 2.4.2.8). Catalysed by hypoxanthine phosphoribosyltransferase: PGRAT_00285, PGRAT_25885; xanthine phosphoribosyltransferase: PGRAT_02975, PGRAT_12110, PGRAT_31245.
Xanthosine 5'-phosphate => Xanthosine. Xanthosine 5'-phosphate + H2O <=> Xanthosine + Orthophosphate (R02719, EC 3.1.3.5). Catalysed by 5'-nucleotidase: PGRAT_10355; 2',3'-cyclic-nucleotide 2'-phosphodiesterase / 3'-nucleotidase / 5'-nucleotidase: PGRAT_09925.
Xanthosine <=> Xanthine. Xanthosine + Orthophosphate <=> Xanthine + alpha-D-Ribose 1-phosphate (R02297, EC 2.4.2.1). Catalysed by purine-nucleoside phosphorylase: PGRAT_21540, PGRAT_21545; purine/pyrimidine-nucleoside phosphorylase: PGRAT_06980.
ATP => dATP. ATP + Formate <=> dATP + CO2 + H2O (R11634, EC 1.1.98.6). Catalysed by ribonucleoside-triphosphate reductase (formate): PGRAT_02735.
GTP => dGTP. GTP + Formate <=> dGTP + CO2 + H2O (R11633, EC 1.1.98.6). Catalysed by ribonucleoside-triphosphate reductase (formate): PGRAT_02735.
UTP => UMP. UTP + H2O <=> UMP + Diphosphate (R00662, EC 3.6.1.-). Catalysed by nucleoside triphosphate pyrophosphatase: PGRAT_25765.
UTP => dUTP. UTP + Formate <=> dUTP + CO2 + H2O (R11635, EC 1.1.98.6). Catalysed by ribonucleoside-triphosphate reductase (formate): PGRAT_02735.
CTP => CMP. CTP + H2O <=> CMP + Diphosphate (R00515, EC 3.6.1.-). Catalysed by nucleoside triphosphate pyrophosphatase: PGRAT_25765.
CTP => dCTP. CTP + Formate <=> dCTP + CO2 + H2O (R11636, EC 1.1.98.6). Catalysed by ribonucleoside-triphosphate reductase (formate): PGRAT_02735.
XTP => Xanthosine 5'-phosphate. XTP + H2O <=> Xanthosine 5'-phosphate + Diphosphate (R02720, EC 3.6.1.66). Catalysed by XTP/dITP diphosphohydrolase: PGRAT_26325.
dIDP <=> dITP. ATP + dIDP <=> ADP + dITP (R03530, EC 2.7.4.6). Catalysed by nucleoside-diphosphate kinase: PGRAT_20870.
dITP => 2'-Deoxyinosine 5'-phosphate. dITP + H2O <=> 2'-Deoxyinosine 5'-phosphate + Diphosphate (R03531, EC 3.6.1.66). Catalysed by XTP/dITP diphosphohydrolase: PGRAT_26325.
2'-Deoxyinosine 5'-phosphate => Deoxyinosine. 2'-Deoxyinosine 5'-phosphate + H2O <=> Deoxyinosine + Orthophosphate (R12958, EC 3.1.3.5). Catalysed by 5'-nucleotidase: PGRAT_10355; 2',3'-cyclic-nucleotide 2'-phosphodiesterase / 3'-nucleotidase / 5'-nucleotidase: PGRAT_09925.
Deoxyinosine <=> Hypoxanthine. Deoxyinosine + Orthophosphate <=> Hypoxanthine + 2-Deoxy-D-ribose 1-phosphate (R02748, EC 2.4.2.1). Catalysed by purine-nucleoside phosphorylase: PGRAT_21540, PGRAT_21545.
IDP <=> ITP. ATP + IDP <=> ADP + ITP (R00722, EC 2.7.4.6). Catalysed by nucleoside-diphosphate kinase: PGRAT_20870.
dAMP <=> dADP. ATP + dAMP <=> ADP + dADP (R01547, EC 2.7.4.3). Catalysed by adenylate kinase: PGRAT_29225.
dAMP => Deoxyadenosine. dAMP + H2O <=> Deoxyadenosine + Orthophosphate (R02088, EC 3.1.3.5). Catalysed by 5'-nucleotidase: PGRAT_10355; 2',3'-cyclic-nucleotide 2'-phosphodiesterase / 3'-nucleotidase / 5'-nucleotidase: PGRAT_09925.
Deoxyadenosine => dAMP. ATP + Deoxyadenosine <=> ADP + dAMP (R02089, EC 2.7.1.76). Catalysed by deoxyadenosine/deoxycytidine kinase: PGRAT_11510.
Deoxyadenosine <=> Adenine. Deoxyadenosine + Orthophosphate <=> Adenine + 2-Deoxy-D-ribose 1-phosphate (R02557, EC 2.4.2.1). Catalysed by purine-nucleoside phosphorylase: PGRAT_21540, PGRAT_21545.

This pathway is Nucleotide metabolism - Paenibacillus graminis.
KEGG pathway pgm01232
Class: Pathway map

Modules complete in this genome:
Adenine ribonucleotide biosynthesis, IMP => ADP,ATP (M00049)
Guanine ribonucleotide biosynthesis, IMP => GDP,GTP (M00050)
Pyrimidine ribonucleotide biosynthesis, UMP => UDP/UTP,CDP/CTP (M00052)
Deoxyribonucleotide biosynthesis, ADP/GDP/CDP/UDP => dATP/dGTP/dCTP/dUTP (M00053)
Pyrimidine deoxyribonucleotide biosynthesis, UDP => dTTP (M00938)
